Triacylglycerol Degradation TG(20:0/20:1(13Z)/22:1(13Z)) (SMP0013592, PW014456)

Organism: Arabidopsis thaliana
Category: Metabolite Pathway / Metabolic

Summary
In higher plants, the primary seed storage reserve is triacylglycerol rather than carbohydrates. Thus, triacylglycerol degradation is an important pathway from which plants obtain energy for growth. First, triacylglycerol lipase, an enzyme localized to the oil body (storage vacuole) membrane, catalyzes the conversion of a triglyceride into a 1,2-diglyceride. Second, the predicted enzyme diglyceride lipase (coloured orange in the image) is theorized to catalyze the conversion of a 1,2-diglyceride iinto a 2-acylglycerol. Third, a 2-acylglycerol is spontaneously converted into a 1-monoglyceride. Fourth, acylhydrolase catalyzes the conversion of a 1-monoglyceride into glycerol. Fifth, glycerol kinase catalyzes the conversion of glycerol into glycerol 3-phosphate. Sixth, glycerol-3-phosphate dehydrogenase (coloured dark green in the image), localized to the mitochondrial inner membrane, catalyzes the conversion of glycerol 3-phosphate into glycerone phosphate.

Reactions and transport
1. Water + TG(20:0/20:1(13Z)/22:1(13Z)) => Hydrogen Ion + Erucic acid + DG(20:0/20:1(13Z)/0:0); enzyme: triacylglycerol lipase (SDP1); EC 3.1.1.3
2. Water + DG(20:0/20:1(13Z)/0:0) => Arachidic acid + Hydrogen Ion + MG(0:0/20:1(13Z)/0:0); enzyme: diglyceride lipase (?); EC 3.1.1.34/3.1.1.79
3. MG(0:0/20:1(13Z)/0:0) => MG(20:1(13Z)/0:0/0:0); spontaneous
4. Water + MG(20:1(13Z)/0:0/0:0) => Glycerol + Paullinic acid + Hydrogen Ion; enzyme: acylhydrolase (DSEL); EC 3.1.1.23
5. Glycerol + Adenosine triphosphate <=> Adenosine diphosphate + Hydrogen Ion + Glycerol 3-phosphate; enzyme: glycerol kinase (NHO1); EC 2.7.1.30
6. Transport: Glycerol 3-phosphate [Cytosol] => Glycerol 3-phosphate [Mitochondrial Inner Membrane]; transporter: glycerol 3-phosphate transporter (?)
7. Glycerol 3-phosphate + an electron-transfer quinone => Glycerone phosphate + electron-transfer quinol; enzyme: glycerol-3-phosphate dehydrogenase (SDP6); EC 1.1.5.3

Linked pathways
diacylglycerol and triacylglycerol biosynthesis via TG(20:0/20:1(13Z)/22:1(13Z))

Proteins
glycerol kinase (NHO1, Q9M8L4); acylhydrolase (DSEL, O49523); glycerol 3-phosphate transporter (?, Z0Z000); glycerol-3-phosphate dehydrogenase (SDP6, Q9SS48); diglyceride lipase (?, Z0Z000); triacylglycerol lipase (SDP1, Q9LZA6)

Metabolites
Adenosine diphosphate; Adenosine triphosphate; Arachidic acid; DG(20:0/20:1(13Z)/0:0); Erucic acid; Glycerol; Glycerol 3-phosphate; Glycerone phosphate; Hydrogen Ion; MG(0:0/20:1(13Z)/0:0); MG(20:1(13Z)/0:0/0:0); Paullinic acid; TG(20:0/20:1(13Z)/22:1(13Z)); Water; an electron-transfer quinone; electron-transfer quinol

References
PMID 22303259, PMID 21477884, PMID 14756771, PMID 12586344, PMID 11130712, PMID 27862469, PMID 11130713